cardenolide glucosides biosynthesis in an organism or community that the file does not name
Subsystem of Prokaryote_Universal (emmamglass/reconstructor), a genome-scale metabolic model of an organism or community that the file does not name. It holds 7 reactions.
The model file names no subsystems; reactions are grouped by the subsystem or pathway that their identifiers have in BiGG, VMH, KEGG or MetaCyc, so a group may be only a fragment of its pathway.

reaction | equation | compartment | EC | gene rule | PMID
RXN-9821 | Cerberigenin + UDP-GLUCOSE <-> UDP + (digitoxigenin-3beta-yl)-beta-D-glucoside | cytosol | - | - | -
RXN-9821 | UDP-glucose + Cerberigenin <-> UDP + (digitoxigenin-3beta-yl)-beta-D-glucoside | cytosol | - | - | -
RXN-9822 | Cerberigenin + UDP-fucose <-> UDP + (digitoxigenin-3beta-yl)-beta-D-fucopyranoside | cytosol | - | - | -
RXN-9823 | (digitoxigenin-3beta-yl)-beta-D-fucopyranoside + UDP-GLUCOSE <-> UDP + glucodigifucoside | cytosol | - | - | -
RXN-9823 | UDP-glucose + (digitoxigenin-3beta-yl)-beta-D-fucopyranoside <-> UDP + glucodigifucoside | cytosol | - | - | -
RXN-9826 | H2O + (digitoxigenin-3beta-yl)-beta-D-fucopyranoside <-> Cerberigenin + 6-deoxy-D-galactose | cytosol | - | - | -
RXN-9824 | Cerberigenin + UDP-fucose <-> UDP + (digitoxigenin-3beta-yl)-beta-D-quinovoside | cytosol | - | - | -